One subsystem of AU3 (SystemsBioinformatics/pub-data), a genome-scale metabolic model of Lactiplantibacillus plantarum WCFS1: 38 reactions and 51 genes.

1. L-cysteine sulfinic acid desulfurase, EC 4.1.1.12, 4.4.1.1
   2 H+ + 3-Sulfino-L-alanine -> Sulfur dioxide + L-Alanine  (cytosol)
   Genes: lp_1470

2. E L-alanine-alpha-keto acid aminotransferase, EC 2.6.1.12
   Oxaloacetate + L-Alanine <-> L-Aspartate + Pyruvate  (cytosol)
   Genes: lp_0710

3. Adenylosuccinate synthase, EC 6.3.4.4
   GTP C10H12N5O14P3 + IMP C10H11N4O8P + L-Aspartate -> Phosphate + GDP C10H12N5O11P2 + 2 H+ + N6-(1,2-Dicarboxyethyl)-AMP  (cytosol)
   Genes: lp_3270

4. Adenylsuccinate lyase, EC 4.3.2.2
   N6-(1,2-Dicarboxyethyl)-AMP <-> AMP C10H12N5O7P + Fumarate  (cytosol)
   Genes: lp_3269

5. Argininosuccinate lyase, EC 4.3.2.1
   N(omega)-(L-Arginino)succinate <-> L-Arginine + Fumarate  (cytosol)
   Genes: (lp_0775) or (lp_0776)

6. Adenylosuccinate lyase, EC 4.3.2.2
   (S)-2-[5-Amino-1-(5-phospho-D-ribosyl)imidazole-4-carboxamido]succinate <-> Fumarate + 5-Amino-1-(5-Phospho-D-ribosyl)imidazole-4-carboxamide  (cytosol)
   Genes: lp_3269

7. Asparagine synthetase, EC 6.3.1.1, 6.3.5.4
   Ammonium + ATP C10H12N5O13P3 + L-Aspartate -> H+ + AMP C10H12N5O7P + Diphosphate + L-Asparagine  (cytosol)
   Genes: (lp_3085) or (lp_0980) or (lp_0957) or (lp_2738)

8. L-asparaginase, EC 3.5.1.1, 3.5.1.38, 3.5.5.4
   H2O + L-Asparagine -> L-Aspartate + Ammonium  (cytosol)
   Genes: lp_2738

9. Asparagine synthase (glutamine-hydrolysing), EC 6.3.5.4
   L-Glutamine + H2O + ATP C10H12N5O13P3 + L-Aspartate -> Diphosphate + AMP C10H12N5O7P + L-Asparagine + H+ + L-Glutamate  (cytosol)
   Genes: (lp_3085) or (lp_0980) or (lp_1148 and lp_1149 and lp_1147 and lp_1980) or (lp_2723)

10. L-Cysteate:2-oxoglutarate aminotransferase, EC 2.6.1.1
   L-Cysteate + 2-Oxoglutarate <-> 3-Sulfopyruvate + L-Glutamate  (cytosol)
   Genes: lp_1739

11. L-alanine transaminase, EC 2.6.1.2
   2-Oxoglutarate + L-Alanine <-> L-Glutamate + Pyruvate  (cytosol)
   Genes: (lp_0339) or (lp_1739) or (lp_1280) or (lp_2057) or (lp_2684) or (lp_0874) or (lp_0710)

12. Glutamate dehydrogenase  NAD, EC 1.4.1.2, 1.4.1.3, 1.4.1.4
   H2O + L-Glutamate + NAD+ <-> 2-Oxoglutarate + H+ + NADH + Ammonium  (cytosol)
   Genes: lp_1169

13. 4-aminobutyrate transaminase, EC 2.6.1.19
   2-Oxoglutarate + 4-Aminobutanoate -> Succinic semialdehyde + L-Glutamate  (cytosol)
   Genes: (lp_0531) or (lp_1721)

14. Glycine transaminase, EC 2.6.1.4, 2.6.1.44
   Glyoxylate + L-Glutamate <-> 2-Oxoglutarate + Glycine  (cytosol)
   Genes: lp_0710

15. 3-sulfino-alanine transaminase (irreversible), EC 2.6.1.1
   H+ + 3-Sulfino-L-alanine + 2-Oxoglutarate -> L-Glutamate + 3-Sulfinopyruvate  (cytosol)
   Genes: lp_1739

16. Glutamate Decarboxylase, EC 4.1.1.15
   L-Glutamate + H+ -> 4-Aminobutanoate + CO2  (cytosol)
   Genes: lp_3420

17. Glutamate dehydrogenase (NADP), EC 1.4.1.13, 1.4.1.3, 1.4.1.4
   NADP+ + L-Glutamate + H2O <-> H+ + 2-Oxoglutarate + NADPH + Ammonium  (cytosol)
   Genes: lp_1169

18. Aspartate transaminase, EC 2.6.1.1
   L-Aspartate + 2-Oxoglutarate <-> L-Glutamate + Oxaloacetate  (cytosol)
   Genes: (lp_2684) or (lp_1739) or (lp_1280) or (lp_0710) or (lp_0874) or (lp_0339) or (lp_2057)

19. Glutamine synthetase, EC 6.3.1.2
   L-Glutamate + ATP C10H12N5O13P3 + Ammonium -> L-Glutamine + Phosphate + ADP C10H12N5O10P2 + H+  (cytosol)
   Genes: lp_1581

20. Carbamoyl-phosphate synthase (glutamine-hydrolysing), EC 6.3.5.5
   L-Glutamine + H2O + Bicarbonate + 2 ATP C10H12N5O13P3 -> Phosphate + 2 ADP C10H12N5O10P2 + 2 H+ + Carbamoyl phosphate + L-Glutamate  (cytosol)
   Genes: (lp_2701 and lp_2700) or (lp_2700 and lp_1783) or (lp_2701 and lp_1783) or (lp_0526 and lp_1783) or (lp_2701) or (lp_2701 and lp_0526) or (lp_0526 and lp_2700) or (lp_0526) or (lp_0527) or (lp_1783) or (lp_2700) or (lp_0527 and lp_2700) or (lp_0527 and lp_0526)

21. Aspartate carbamoyltransferase, EC 2.1.3.2
   Carbamoyl phosphate + L-Aspartate -> Phosphate + N-Carbamoyl-L-aspartate + H+  (cytosol)
   Genes: lp_2703

22. Glutamine phosphoribosyldiphosphate amidotransferase, EC 2.4.2.14
   5-Phospho-alpha-D-ribose 1-diphosphate + H2O + L-Glutamine -> L-Glutamate + Diphosphate + 5-Phospho-beta-D-ribosylamine  (cytosol)
   Genes: (lp_2557) or (lp_2723)

23. Glutamine-fructose-6-phosphate transaminase, EC 2.6.1.16
   L-Glutamine + D-Fructose 6-phosphate -> L-Glutamate + D-Glucosamine 6-phosphate  (cytosol)
   Genes: lp_0822

24. Alanine glyoxylate aminotransferase  irreversible, EC 2.6.1.44
   L-Alanine + Glyoxylate <-> Glycine + Pyruvate  (cytosol)
   Genes: lp_0710

25. Succinate-semialdehyde dehydrogenase (NAD), EC 1.2.1.16, 1.2.1.24
   Succinic semialdehyde + H2O + NAD+ -> Succinate + 2 H+ + NADH  (cytosol)
   Genes: (lp_3092) or (lp_2548)

26. Succinate-semialdehyde dehydrogenase (NADP), EC 1.2.1.16, 1.2.1.79
   H2O + NADP+ + Succinic semialdehyde -> 2 H+ + Succinate + NADPH  (cytosol)
   Genes: lp_3092

27. Argininosuccinate synthase, EC 6.3.4.5
   L-Aspartate + L-Citrulline + ATP C10H12N5O13P3 -> AMP C10H12N5O7P + Diphosphate + N(omega)-(L-Arginino)succinate + H+  (cytosol)
   Genes: (lp_0775) or (lp_0776)

28. L-aspartate oxidase, EC 1.4.3.16, 1.4.3.2
   O2 + H2O + L-Aspartate -> Hydrogen peroxide + Ammonium + Oxaloacetate  (cytosol)
   Genes: (lp_0952) or (lp_0055) or (lp_3125) or (lp_1113) or (lp_2733) or (lp_2732) or (lp_3244) or (lp_0244) or (lp_3491) or (lp_0127) or (lp_1425) or (lp_1424)

29. L-aspartate oxidase, EC 1.4.3.16
   L-Aspartate + O2 -> Hydrogen peroxide + Iminoaspartate + H+  (cytosol)
   Genes: (lp_1425) or (lp_1113) or (lp_3125) or (lp_0952) or (lp_0055) or (lp_2733) or (lp_2732) or (lp_3244) or (lp_0244) or (lp_3491) or (lp_0127) or (lp_1424)

30. L-aspartase, EC 4.3.1.1
   L-Aspartate -> Fumarate + Ammonium  (cytosol)
   Genes: lp_2830

31. Aspartate racemase, EC 5.1.1.13
   D-Aspartate <-> L-Aspartate  (cytosol)
   Genes: lp_1523

32. Aspartate 1-decarboxylase, EC 4.1.1.11, 4.1.1.15
   H+ + L-Aspartate -> Beta-Alanine + CO2  (cytosol)
   Genes: lp_0579

33. 1-pyrroline-5-carboxylate dehydrogenase, EC 1.2.1.88, 1.5.1.12
   2 H2O + 1-Pyrroline-5-carboxylate + NAD+ -> H+ + L-Glutamate + NADH  (cytosol)
   Genes: lp_3092

34. Glutaminase, EC 1.4.1.13, 1.4.7.1, 3.5.1.2
   H2O + L-Glutamine -> Ammonium + L-Glutamate  (periplasm)
   Genes: lp_2738

35. L-asparaginase, EC 3.5.1.1, 3.5.1.38, 3.5.5.4
   L-Asparagine + H2O -> Ammonium + L-Aspartate  (periplasm)
   Genes: lp_2738

36. Glutamine synthetase (uaaGgla), EC 6.3.1.2, 6.3.5.-
   ATP C10H12N5O13P3 + Undecaprenyl-diphospho-N-acetylmuramoyl-(N-acetylglucosamine)-L-alanyl-gamma-D-glutamyl-L-lysyl-D-alanyl-D-alanine + Ammonium -> H+ + Undecaprenyl-diphospho-N-acetylmuramoyl-(N-acetylglucosamine)-L-alanyl-D-isoglutaminyl-L-lysyl-D-alanyl-D-alanine + Phosphate + ADP C10H12N5O10P2  (cytosol)
   Genes: lp_1581

37. 4HGLSD, EC 1.2.1, 1.2.1.88
   NAD+ + H2O + L 4 Hydroxyglutamate semialdehyde C5H9NO4 <-> NADH + L erythro 4 Hydroxyglutamate C5H8NO5 + 2 H+  (cytosol)
   Genes: lp_3092

38. PUTA3, EC 1.2.1.88, 1.5.1.12
   H2O + L-Glutamate 5-semialdehyde + NAD+ -> 2 H+ + NADH + L-Glutamate  (cytosol)
   Genes: lp_3092

Subsystem: map00250